Methylococcus_capsulatus_Bath-GEM_v1.0 (xinlia/BuildGEM), a genome-scale metabolic model of Methylococcus capsulatus str. Bath: subsystems with one or two reactions
The model file names no subsystems; reactions are grouped by the subsystem or pathway that their identifiers have in BiGG, VMH, KEGG or MetaCyc, so a group may be only a fragment of its pathway.

Tyrosine metabolism
1. 3,4-Dihydroxyphenylethyleneglycol NAD+ oxidoreductase, EC 1.1.1.1
   3,4-dihydroxymandelaldehyde + H(+) + NADH(2-) <=> 3,4-dihydroxyphenylethyleneglycol + NAD(+)  (cytosol)
   Genes: MCA_RS03830

Biosynthesis of unsaturated fatty acids
1. 3-oxoacyl-CoA reductase (18:0), EC 1.1.1.330
   3-oxooctadecanoyl-CoA(4-) + H(+) + NADPH <=> 3-hydroxyoctadecanoyl-CoA(4-) + NADP(+)  (cytosol)
   Genes: fabG or fabG

Carbohydrate Metabolism
1. Acetolactate decarboxylase, EC 4.1.1.5
   2-acetyllactate + H(+) => (R)-acetoin + CO(2)  (cytosol)
   Genes: budA
2. 3-hexulose-6-phosphate isomerase
   Arabino-3-hexulose-6-P <=> beta-D-fructofuranose 6-phosphate(2-)  (cytosol)
   Genes: hxlAB or hxlB or hxlB

Pyruvate Met
1. Acylphosphatase (2), EC 3.6.1.7
   acetyl phosphate(2-) + H2O => acetate + H(+) + phosphate  (cytosol)
   Genes: MCA_RS03520

Vitamins & Cofactor Biosynthesis
1. MNXR85327, EC 3.5.1.90
   adenosylcobyrate + (2R)-2-hydroxypropylammonium <=> adenosylcobinamide + H2O  (cytosol)
   Genes: cbiB or cobD
2. MDHy, EC 1.1.1.299, 1.1.1.82
   H(+) + NADPH + oxaloacetate <=> (S)-malate + NADP(+)  (cytosol)
   Genes: MCA_RS03030

Aminosugars metabolism
1. Beta-N-acetylhexosaminidase, cytosol, EC 3.2.1.52
   N,N'-diacetylchitobiose + H2O => 2 N-acetyl-D-glucosamine  (cytosol)
   Genes: nagZ

Stickland Reaction
1. D-alanine transaminase, EC 2.6.1.21
   D-glutamate + pyruvate <=> 2-oxoglutarate + D-alanine zwitterion  (cytosol)
   Genes: MCA_RS00530

Redox Metabolism
1. NAD+-linked formaldehyde dehydrogenase, EC 1.2.1.46
   formaldehyde + H2O + NAD(+) => formate + 2 H(+) + NADH(2-)  (cytosol) Closed in the default model.

Pantothenate and CoA biosynthesis
1. ATP:pantothenoyl-L-cysteine 4'-phosphotransferase, EC 2.7.1.33
   N-[(R)-4-phosphonatopantothenoyl]-L-cysteinate + ADP + H(+) => ATP + N-[(R)-pantothenoyl]-L-cysteinate  (cytosol)
   Genes: MCA_RS08750
2. ATP:pantetheine 4'-phosphotransferase, EC 2.7.1.33, 2.7.1.34
   ADP + H(+) + D-pantetheine 4'-phosphate => ATP + pantetheine  (cytosol)
   Genes: MCA_RS08750

Butanoate metabolism
1. 2-Acetolactate pyruvate-lyase (carboxylating), chloroplast, EC 2.2.1.6
   2-Hydroxyethyl-ThPP + pyruvate => 2-acetyllactate + Thiamine diphosphate  (cytosol)
   Genes: alsS or MCA_RS11115 or ilvN
2. HCO3 equilibration reaction, EC 4.2.1.1
   CO(2) + H2O <=> H(+) + bicarbonate  (cytosol)
   Genes: MCA_RS04475 or MCA_RS15330 or MCA_RS07100 or MCA_RS08185

Biomass and maintenance functions
1. ATP maintenance requirement, EC 3.6.1.15, 3.6.1.3, 3.6.1.5
   ATP + H2O => ADP + H(+) + phosphate  (cytosol)

Biotin metabolism
1. Biotin acetyl CoA carboxylase ligase, EC 6.2.1.11, 6.3.4.10, 6.3.4.11
   ATP + biotin + H(+) => biotinyl-5'-AMP + diphosphate(3-)  (cytosol)
   Genes: MCA_RS08755

Stilbene, coumarine and lignin biosynthesis
1. Beta-D-Glucosyl-2-coumarinate glucohydrolase, EC 3.2.1.21
   cis-beta-D-glucosyl-2-hydroxycinnamate + H2O <=> cis-2-coumarate + D-glucopyranose  (cytosol)
   Genes: MCA_RS07755

Cofactor and Prosthetic Group Biosynthesis, Porphyrin and Chlorophyll Metabolism
1. 5,6-dimethylbenzimidazole synthase
   FMNH2 + H2O + dioxygen => 5,6-dimethylbenzimidazole + 1,2-Dioxopropanoic acid + D-erythrose 4-phosphate(2-) + Urea  (cytosol)
   Genes: bluB

C5-Branched dibasic acid metabolism
1. L-Citramalyl-CoA pyruvate-lyase, EC 4.1.3.25
   acetyl-CoA(4-) + pyruvate <=> (3S)-citramalyl-CoA(5-)  (cytosol)
   Genes: MCA_RS08560
2. Itaconate  CoA ligase  ADP forming   mitochondrial, EC 6.2.1.5
   ATP + CoA + itaconate(2-) <=> ADP + itaconyl-CoA(5-) + phosphate  (cytosol)
   Genes: (sucC and sucD) or (sucC and sucD)

Transport, extracellular
1. CO2 transporter via diffusion
   CO(2) [cytosol] <=> CO(2) [extracellular]
2. CO transporter via diffusion
   carbon monoxide(1+) [cytosol] <=> carbon monoxide(1+) [extracellular]

Pyrimidine metabolism
1. DCTP deaminase, EC 3.5.4.13
   CTP(3-) + H2O + H(+) => Ammonium + UTP (3-)  (cytosol)
   Genes: dcd

Glyoxylate and dicarboxylate metabolism
1. Glycolate oxidase, EC 1.1.3.15
   glycolate + dioxygen => glyoxylate + hydrogen peroxide  (cytosol)
   Genes: glcF or glcE or MCA_RS07385 or MCA_RS08605
2. 2-dehydro-3-deoxy-phosphogluconate aldolase, EC 4.1.3.16, 4.1.3.42
   glyoxylate + pyruvate <=> 4-hydroxy-2-oxoglutarate(2-)  (cytosol)
   Genes: MCA_RS00190

Glycerolipid metabolism
1. Dihydroxyacetone kinase, EC 2.7.1.29
   ATP + glycerone => ADP + glycerone phosphate + H(+)  (cytosol)
   Genes: dhaL or dhaK

Terpenoid backbone biosynthesis
1. 1-hydroxy-2-methyl-2-(E)-butenyl 4-diphosphate reductase (dmpp), EC 1.17.1.2
   Dimethylallyl diphosphate + H2O + NADP(+) => 1-hydroxy-2-methyl-2-(E)-butenyl 4-diphosphate + H(+) + NADPH  (cytosol)
   Genes: ispH

Phylloquinone biosynthesis
1. Demethylphylloquinone methyltransferase, EC 2.1.1.163
   S-adenosyl-L-homocysteine + H(+) + Phylloquinone => S-adenosyl-L-methionine + demethylphylloquinone  (cytosol)
   Genes: ubiE

D-arg and D-orn metabolism
1. D-ornithine oxidase, perixosomal, EC 1.4.3.3
   H2O + dioxygen + D-ornithinium(1+) => 5-amino-2-oxopentanoic acid zwitterion + hydrogen peroxide + Ammonium  (cytosol)
   Genes: MCA_RS00530

CoA Catabolism
1. Pyrophasphatase (dephospho-CoA), EC 3.6.1.9
   AMP + 2 H(+) + D-pantetheine 4'-phosphate => 3'-dephospho-CoA(2-) + H2O  (cytosol)
   Genes: coaD

Cholesterol metabolism
1. Desmosterol reductase, EC 1.3.1.72
   desmosterol + H(+) + NADPH => cholesterol + NADP(+)  (cytosol)
   Genes: MCA_RS06910
2. Squalene monooxygenase, EC 1.14.13.132, 1.14.14.17, 1.14.99.7
   H(+) + NADPH + dioxygen + squalene => S Squalene 2 3 epoxide + H2O + NADP(+)  (cytosol)

Fatty Acid Degradation
1. Fatty acid CoA ligase tetradecanoate
   ATP + CoA + Tetradecanoate (n-C14:0) => AMP + diphosphate(3-) + Tetradecanoyl-CoA (n-C14:0CoA)  (cytosol)
   Genes: MCA_RS04930 or MCA_RS07725

Fatty acid activation
1. Fatty acid  CoA ligase  hexadecanoate, EC 6.2.1.3
   ATP + CoA + palmitate <=> AMP + palmitoyl-CoA + diphosphate(3-)  (cytosol)
   Genes: MCA_RS04930 or MCA_RS07725
2. Fatty acid CoA ligase octadecanoate, EC 6.2.1.3
   ATP + CoA + stearate => AMP + diphosphate(3-) + stearoyl-CoA(4-)  (cytosol)
   Genes: MCA_RS04930 or MCA_RS07725

Methane metabolism
1. formate:NADP+ oxidoreductase, EC 1.2.1.2
   formate + NAD(+) => CO(2) + NADH(2-)  (cytosol)
   Genes: (fdhF or fdhF or fdnG) and (MCA_RS06855 or MCA_RS05955) and (fdxH or MCA_RS06850) and fdhD and MCA_RS06835

Methylglyoxal Metabolism
1. Hydroxyacylglutathione hydrolase, EC 3.1.2.6
   glutathione + H(+) + (R)-lactate => H2O + (R)-S-lactoylglutathionate(1-)  (cytosol)
   Genes: gloB
2. Lactoylglutathione lyase, EC 4.4.1.5
   glutathione + methylglyoxal => (R)-S-lactoylglutathionate(1-)  (cytosol)
   Genes: gloA

Glutathione metabolism
1. Glutathione peridoxase, EC 1.11.1.9
   2 glutathione + hydrogen peroxide => glutathione disulfide(2-) + 2 H2O  (cytosol)
   Genes: MCA_RS04145

Glycine, serine, alanine, and threonine metabolism
1. HSDx
   L-aspartate 4-semialdehyde + H(+) + NADH(2-) => L-homoserine zwitterion + NAD(+)  (cytosol)
   Genes: MCA_RS02965

Sterol Metabolism
1. Lanosterol synthase, EC 5.4.99.7
   S Squalene 2 3 epoxide <=> lanosterol  (cytosol)
2. Squalene synthase, EC 2.5.1.21
   2 Farnesyl diphosphate + H(+) + NADPH => NADP(+) + 2 diphosphate(3-) + squalene  (cytosol)
   Genes: MCA_RS04020

Anaplerotic Reactions
1. Malic enzyme (NAD), EC 1.1.1.38, 1.1.1.39
   (S)-malate + NAD(+) => CO(2) + NADH(2-) + pyruvate  (cytosol)
   Genes: MCA_RS09020

Inositol phosphate metabolism
1. 1D-myo-Inositol 3-phosphate phosphohydrolase, EC 3.1.3.25
   H2O + 1D-myo-inositol 3-phosphate(2-) => myo-inositol + phosphate  (cytosol)
   Genes: MCA_RS12120 or MCA_RS12775
2. 1D-myo-Inositol 4-phosphate phosphohydrolase, EC 3.1.3.25
   H2O + 1D-myo-inositol 4-phosphate(2-) => myo-inositol + phosphate  (cytosol)
   Genes: MCA_RS12120 or MCA_RS12775

Valine, leucine and isoleucine degradation
1. 3-methyl-2-oxobutanoate dehydrogenase, 3-Methyl-2-oxopentanoate transforming, EC 1.2.4.4
   (S)-3-methyl-2-oxovalerate + 2 H(+) + Thiamine diphosphate => 2-Methyl-1-hydroxybutyl-TPP + CO(2)  (cytosol)
   Genes: lpdA

Energy Metabolism
1. NAD-linked hydrogenase, EC 1.12.1.2, 1.12.1.5
   H(+) + NADH(2-) <=> H2 + NAD(+)  (cytosol)
   Genes: MCA_RS00570 or MCA_RS13345 or MCA_RS13350

TCA cycle
1. 2-oxoglutarate synthase (rev), EC 1.2.7.3
   CO(2) + reduced ferredoxin + succinyl-CoA(5-) => 2-oxoglutarate + CoA + oxidized ferredoxin + H(+)  (cytosol)
   Genes: MCA_RS09560 and odhB Closed in the default model.
2. Pyruvate carboxylase, EC 6.4.1.1
   ATP + bicarbonate + pyruvate => ADP + H(+) + oxaloacetate + phosphate  (cytosol)
   Genes: MCA_RS12160 or oadA or MCA_RS12170

Cofactor biosynthesis: Vitamin B12
1. Precorrin-8X methylmutase, EC 5.4.99.61
   H(+) + precorrin-8X(7-) => hydrogenobyrinate  (cytosol)
   Genes: MCA_RS11260

Glycolysis / Gluconeogenesis;Alanine and aspartate metabolism
1. Pyruvate dehydrogenase (acetyl-transferring), EC 1.2.4.1, 2.2.1.6, 4.1.1.1
   H(+) + pyruvate + Thiamine diphosphate => 2-Hydroxyethyl-ThPP + CO(2)  (cytosol)
   Genes: aceE or alsS or MCA_RS11115 or ilvN or aceF or lpdA Closed in the default model.

Central Metabolism
1. Pyruvate,phosphate dikinase., EC 2.7.9.1
   ATP + phosphate + pyruvate => AMP + H(+) + phosphoenolpyruvate + diphosphate(3-)  (cytosol)
   Genes: ppdK
2. Ribulose-bisphosphate carboxylase, EC 4.1.1.39
   CO(2) + H2O + D-ribulose 1,5-bisphosphate(4-) => 2 3-phospho-D-glycerate + 2 H(+)  (cytosol)
   Genes: MCA_RS13440 or MCA_RS13445

CoA Biosynthesis
1. 4'-Phosphopantothenate:L-cysteine ligase, EC 6.3.2, 6.3.2.5
   N-[(R)-4-phosphonatopantothenoyl]-L-cysteinate + AMP + H(+) + diphosphate(3-) => (R)-4'-phosphopantothenate + ATP + L-cysteine zwitterion  (cytosol)
   Genes: coaBC

Calvin cycle/Pentose phosphate pathway
1. Phosphoribulokinase, EC 2.7.1.19
   ATP + D-ribulose 5-phosphate(2-) => ADP + H(+) + D-ribulose 1,5-bisphosphate(4-)  (cytosol)
   Genes: MCA_RS14965

Tetrahydrobiopterin
1. 6-pyruvoyltetrahydropterin synthase, EC 4.2.3.12
   6-pyruvoyl-5,6,7,8-tetrahydropterin + triphosphate(4-) => 7,8-dihydroneopterin 3'-triphosphate(4-)  (cytosol)
   Genes: MCA_RS12395

Carbon fixation
1. Ribulose-bisphosphate carboxylase, EC 1.13.11, 4.1.1.39
   dioxygen + D-ribulose 1,5-bisphosphate(4-) => 2-phosphonatoglycolate(3-) + 3-phospho-D-glycerate + 2 H(+)  (cytosol)
   Genes: MCA_RS13440 or MCA_RS13445

Selenoamino acid metabolism
1. Selenate adenylyltransferase, EC 2.7.7.4
   ATP + H(+) + selenic acid => adenosine 5'-phosphoselenate + diphosphate(3-)  (cytosol)
   Genes: cysN or cysD

Urea cycle/amino group metabolism
1. Spermine synthase, EC 2.5.1.16, 2.5.1.22
   5'-S-methyl-5'-thioadenosine + H(+) + spermine(4+) => S-adenosylmethioninaminium + spermidine(3+)  (cytosol)
   Genes: MCA_RS05070 or speE

Steroid biosynthesis
1. Squalene mutase (cyclizing), EC 5.4.99.17
   squalene => hop-22(29)-ene  (cytosol)
   Genes: shc
2. Squalene mutase (cyclizing), EC 4.2.1.129
   H2O + squalene => hopan-22-ol  (cytosol)
   Genes: shc

Peptidoglycan Metabolism
1. UDP-N-acetylglucosamine-N-acetylmuramyl-(pentapeptide)pyrophosphoryl-undecaprenol N-acetylglucosamine transferase, EC 2.4.1.227
   undecaprenyldiphosphonato-N-acetylmuramoyl-L-alanyl-D-gamma-glutamyl-L-lysyl-D-alanyl-D-alanine + UDP-N-acetyl-alpha-D-glucosamine(2-) => H(+) + undecaprenyldiphosphonato-N-acetyl-(N-acetylglucosaminyl)muramoyl-L-alanyl-gamma-D-glutamyl-L-lysyl-D-alanyl-D-alanine + UDP  (cytosol)
   Genes: murG
2. UDP-N-acetylmuramoyl-L-alanyl-D-glutamyl-L-lysyl-D-alanyl-D-alanine synthetase (gamma-glutamate), EC 6.3.2.10
   D-alanyl-D-alanine + ATP + UDP-N-acetylmuramoyl-L-alanyl-D-gamma-glutamyl-L-lysine(3-) => ADP + H(+) + phosphate + UDP-N-acetyl-alpha-D-muramoyl-L-alanyl-gamma-D-glutamyl-L-lysyl-D-alanyl-D-alanine  (cytosol)
   Genes: MCA_RS06385

Transport, ABC system
1. Urea transport via ABC system (periplasm)
   ATP [cytosol] + H2O [cytosol] + urea_c [periplasm] => ADP [cytosol] + H(+) [cytosol] + phosphate [cytosol] + Urea [cytosol]
   Genes: MCA_RS08170